Peptidoglycan biosynthesis in an organism or community that the file does not name
Subsystem of Psychrobacter_sp_A1_bc48_testmultiplegenomes (TheMEMOLab/SalmonMicrobialGenomeAtlas_SMGA), a genome-scale metabolic model of an organism or community that the file does not name. It holds 7 reactions and 5 genes.
The model file names no subsystems; reactions are grouped by the subsystem or pathway that their identifiers have in BiGG, VMH, KEGG or MetaCyc, so a group may be only a fragment of its pathway.

1. UDP N acetylmuramoyl L alanyl D glutamyl L lysine alanyl D alanine, EC 6.3.2.10
   ATP + D-Alanyl-D-alanine + UDP-N-acetylmuramoyl-L-alanyl-gamma-D-glutamyl-L-lysine → H+ + ADP + Phosphate + UDP-N-acetylmuramoyl-L-alanyl-gamma-D-glutamyl-L-lysyl-D-alanyl-D-alanine  (cytosol)
   Genes: Psychrobacter_sp._A1_bc48__testmultiplegenomes.RAST.CDS.64

2. UDPMurAcoyl L Ala D gamma Glu L Lys D Ala D Ala undecaprenyl phosphate phospho N acetylmuramoyl pentapeptide transferase, EC 2.7.8.13
   UDP-N-acetylmuramoyl-L-alanyl-gamma-D-glutamyl-L-lysyl-D-alanyl-D-alanine + Undecaprenyl phosphate ⇌ UMP + Undecaprenyl-diphospho-N-acetylmuramoyl-L-alanyl-gamma-D-glutamyl-L-lysyl-D-alanyl-D-alanine  (cytosol)
   Genes: Psychrobacter_sp._A1_bc48__testmultiplegenomes.RAST.CDS.63

3. UDP N acetyl D glucosamine N acetyl alpha D muramyloyl L Ala gamma D Glu L Lys D Ala D Ala diphosphoundecaprenol 4 beta N acetylglucosaminlytransferase, EC 2.4.1.227
   UDP-N-acetyl-D-glucosamine + Undecaprenyl-diphospho-N-acetylmuramoyl-L-alanyl-gamma-D-glutamyl-L-lysyl-D-alanyl-D-alanine ⇌ UDP + Undecaprenyl-diphospho-N-acetylmuramoyl-(N-acetylglucosamine)-L-alanyl-gamma-D-glutamyl-L-lysyl-D-alanyl-D-alanine  (cytosol)
   Genes: Psychrobacter_sp._A1_bc48__testmultiplegenomes.RAST.CDS.2779

4. Undecaprenyl diphospho N acetylmuramoyl N acetylglucosamine L alanyl gamma D glutamyl L lysyl D alanyl D alanine ammonia ligase ADP forming, EC 6.3.5.-
   ATP + Ammonium + Undecaprenyl-diphospho-N-acetylmuramoyl-(N-acetylglucosamine)-L-alanyl-gamma-D-glutamyl-L-lysyl-D-alanyl-D-alanine → H+ + ADP + Phosphate + Undecaprenyl-diphospho-N-acetylmuramoyl-(N-acetylglucosamine)-L-alanyl-D-isoglutaminyl-L-lysyl-D-alanyl-D-alanine  (cytosol)
   Genes: Psychrobacter_sp._A1_bc48__testmultiplegenomes.RAST.CDS.1653

5. UDP N acetylmuramoyl L alanyl gamma D glutamyl meso 2 6 diaminopimeloyl D alanyl D alanine undecaprenyl phosphate phospho N acetylmuramoyl pentapeptide transferase, EC 2.7.8.13
   UDP-N-acetylmuramoyl-L-alanyl-D-glutamyl-meso-2,6-diaminopimeloyl-D-alanyl-D-alanine + Undecaprenyl phosphate ⇌ UMP + Undecaprenyl-diphospho-N-acetylmuramoyl-L-alanyl-D-glutamyl-meso-2,6-diaminopimeloyl-D-alanyl-D-alanine  (cytosol)
   Genes: Psychrobacter_sp._A1_bc48__testmultiplegenomes.RAST.CDS.63

6. UDP N acetyl D glucosamine undecaprenyl diphospho N acetylmuramoyl L alanyl gamma D glutamyl meso 2 6 diaminopimeloyl D alanyl D alanine 4 beta N acetylglucosaminlytransferase, EC 2.4.1.227
   UDP-N-acetyl-D-glucosamine + Undecaprenyl-diphospho-N-acetylmuramoyl-L-alanyl-D-glutamyl-meso-2,6-diaminopimeloyl-D-alanyl-D-alanine ⇌ UDP + Undecaprenyl-diphospho-N-acetylmuramoyl-(N-acetylglucosamine)-L-ala-D-glu-meso-2,6-diaminopimeloyl-D-ala-D-ala  (cytosol)
   Genes: Psychrobacter_sp._A1_bc48__testmultiplegenomes.RAST.CDS.2779

7. undecaprenyl diphosphate phosphohydrolase, EC 3.6.1.27
   H2O + Undecaprenyl diphosphate → 2 H+ + Phosphate + Undecaprenyl phosphate  (cytosol)
   Genes: Psychrobacter_sp._A1_bc48__testmultiplegenomes.RAST.CDS.2724